A KEGG organism pathway
Organism: Cutibacterium acnes KCOM 1861 (= ChDC B594) (Prokaryotes > Bacteria > Actinomycetota > Cutibacterium)
Projected from a reference pathway through KEGG orthologs, so not all of it need apply to this organism.

[Reactions]
5-Oxopentanoate <=> Glutarate. 5-Oxopentanoate + NAD+ + H2O <=> Glutarate + NADH + H+ (R02401, EC 1.2.1.20). Catalysed by succinate-semialdehyde dehydrogenase / glutarate-semialdehyde dehydrogenase: RN83_00795.
Enzyme N6-(dihydrolipoyl)lysine => Enzyme N6-(lipoyl)lysine. Enzyme N6-(dihydrolipoyl)lysine + NAD+ <=> Enzyme N6-(lipoyl)lysine + NADH + H+ (R07618, EC 1.8.1.4). Catalysed by dihydrolipoyl dehydrogenase: RN83_06520.
(2R,5S)-2,5-Diaminohexanoate <=> 2-Amino-5-oxohexanoate. (2R,5S)-2,5-Diaminohexanoate + H2O + NAD+ <=> 2-Amino-5-oxohexanoate + Ammonia + NADH + H+ (R04687, EC 1.4.1.12). Catalysed by 2,4-diaminopentanoate dehydrogenase: RN83_00010.
(2R,5S)-2,5-Diaminohexanoate <=> 2-Amino-5-oxohexanoate. (2R,5S)-2,5-Diaminohexanoate + H2O + NADP+ <=> 2-Amino-5-oxohexanoate + Ammonia + NADPH + H+ (R04688, EC 1.4.1.12). Catalysed by 2,4-diaminopentanoate dehydrogenase: RN83_00010.

Name of this pathway: Lysine degradation - Cutibacterium acnes KCOM 1861 (= ChDC B594)
KEGG pathway cacn00310
Class: Metabolism > Amino acid metabolism
